Arginine and proline metabolism in an organism or community that the file does not name
Subsystem of SRR9220417.asm1 (Gibbons-Lab/2021_microbiome_course_data), a genome-scale metabolic model of an organism or community that the file does not name. It holds 32 reactions and 22 genes.
The model file names no subsystems; reactions are grouped by the subsystem or pathway that their identifiers have in BiGG, VMH, KEGG or MetaCyc, so a group may be only a fragment of its pathway.

1. Acetylornithine deacetylase, EC 3.5.1.14, 3.5.1.16
   N2-Acetyl-L-ornithine + H2O -> Acetate + Ornithine  (cytosol)
   Genes: k141_54_16 or k141_66_66 or k141_66_77

2. Ornithine carbamoyltransferase, EC 2.1.3.3
   Carbamoyl phosphate + Ornithine <-> L-Citrulline + H+ + Phosphate  (cytosol)
   Genes: k141_98_2

3. Argininosuccinate synthase, EC 6.3.4.5
   L-Aspartate + ATP + L-Citrulline -> AMP + N(omega)-(L-Arginino)succinate + H+ + Diphosphate  (cytosol)
   Genes: k141_71_25 or k141_71_27

4. Argininosuccinate lyase, EC 4.3.2.1
   N(omega)-(L-Arginino)succinate <-> L-Arginine + Fumarate  (cytosol)
   Genes: k141_71_25

5. Arginine deiminase, EC 3.5.3.6
   L-Arginine + H2O -> L-Citrulline + Ammonium  (cytosol)
   Genes: k141_102_1

6. Ornithine carbamoyltransferase  catabolic
   L-Citrulline + H+ + Phosphate -> Carbamoyl phosphate + Ornithine  (cytosol)
   Genes: k141_98_2

7. Ornithine transaminase, EC 2.6.1.13
   2-Oxoglutarate + Ornithine <-> L-Glutamate 5-semialdehyde + L-Glutamate  (cytosol)
   Genes: k141_66_64

8. L-glutamate 5-semialdehyde dehydratase (spontaneous)
   L-Glutamate 5-semialdehyde -> 1-Pyrroline-5-carboxylate + H2O + H+  (cytosol)
   Genes: none (spontaneous)

9. Pyrroline-5-carboxylate reductase, EC 1.5.1.2
   1-Pyrroline-5-carboxylate + 2 H+ + Nicotinamide adenine dinucleotide phosphate - reduced -> Nicotinamide adenine dinucleotide phosphate + L-Proline  (cytosol)
   Genes: k141_95_24

10. Pyrroline-5-carboxylate reductase(nadh), EC 1.5.1.2, 1.5.99.8
   1-Pyrroline-5-carboxylate + 2 H+ + Nicotinamide adenine dinucleotide - reduced -> Nicotinamide adenine dinucleotide + L-Proline  (cytosol)
   Genes: k141_95_24

11. N-acetylglutamate synthase, EC 2.3.1.1
   Acetyl-CoA + L-Glutamate -> N-Acetyl-L-glutamate + Coenzyme A + H+  (cytosol)
   Genes: k141_66_66

12. Acetylglutamate kinase, EC 2.7.2.8
   N-Acetyl-L-glutamate + ATP -> N-Acetyl-L-glutamyl 5-phosphate + ADP  (cytosol)
   Genes: k141_66_65

13. N-acetyl-g-glutamyl-phosphate reductase, EC 1.2.1.38
   N-Acetyl-L-glutamate 5-semialdehyde + Nicotinamide adenine dinucleotide phosphate + Phosphate <-> N-Acetyl-L-glutamyl 5-phosphate + H+ + Nicotinamide adenine dinucleotide phosphate - reduced  (cytosol)
   Genes: k141_66_67

14. Acetylornithine transaminase, EC 2.6.1.11
   N2-Acetyl-L-ornithine + 2-Oxoglutarate <-> N-Acetyl-L-glutamate 5-semialdehyde + L-Glutamate  (cytosol)
   Genes: k141_66_64

15. N-acetylornithine deacetylase
   N-Acetyl-L-glutamate 5-semialdehyde + H2O -> Acetate + L-Glutamate 5-semialdehyde  (cytosol)
   Genes: k141_54_16

16. Glutamate 5-kinase, EC 2.7.2.11
   ATP + L-Glutamate -> ADP + L-Glutamate 5-phosphate  (cytosol)
   Genes: k141_28_2 or k141_28_4

17. Glutamate-5-semialdehyde dehydrogenase, EC 1.2.1.41
   L-Glutamate 5-phosphate + H+ + Nicotinamide adenine dinucleotide phosphate - reduced -> L-Glutamate 5-semialdehyde + Nicotinamide adenine dinucleotide phosphate + Phosphate  (cytosol)
   Genes: k141_28_4

18. Glutamate 5 semialdehyde dehydrogenase, EC 1.2.1.41
   L-Glutamate 5-phosphate + H+ + Nicotinamide adenine dinucleotide - reduced -> L-Glutamate 5-semialdehyde + Nicotinamide adenine dinucleotide + Phosphate  (cytosol)
   Genes: k141_28_4

19. Aminopeptidase (pro-gly)
   H2O + L-Prolinylglycine -> Glycine + L-Proline  (cytosol)
   Genes: k141_66_45

20. Carbamoyl-phosphate synthase (glutamine-hydrolysing), EC 6.3.5.5
   2 ATP + L-Glutamine + H2O + Bicarbonate -> 2 ADP + Carbamoyl phosphate + L-Glutamate + 2 H+ + Phosphate  (cytosol)
   Genes: k141_20_28 or k141_20_29 or k141_90_26 or (k141_20_28 and k141_20_29)

21. Putrescine acetyltransferase, EC 2.3.1.57
   Acetyl-CoA + Putrescine -> N Acetylputrescine + Coenzyme A + H+  (cytosol)

22. N acetylputrescine oxygen oxireductase  deaminating, EC 1.4.3.4
   N Acetylputrescine + H2O + O2 -> Hydrogen peroxide + N4 Acetylaminobutanal + Ammonium  (cytosol)

23. N4 AcetylaminobutanalNAD oxidoreductase, EC 1.2.1.3
   H2O + N4 Acetylaminobutanal + Nicotinamide adenine dinucleotide -> 4 Acetamidobutanoate + 2 H+ + Nicotinamide adenine dinucleotide - reduced  (cytosol)
   Genes: k141_70_23

24. Putrescine Transaminase, EC 2.6.1.29, 2.6.1.82
   2-Oxoglutarate + Putrescine -> 4-Aminobutanal + L-Glutamate  (cytosol)

25. Aminobutyraldehyde dehydrogenase, EC 1.2.1.-, 1.2.1.19, 1.2.1.3
   4-Aminobutanal + H2O + Nicotinamide adenine dinucleotide -> 4-Aminobutanoate + 2 H+ + Nicotinamide adenine dinucleotide - reduced  (cytosol)
   Genes: k141_70_23

26. 4-aminobutyrate transaminase, EC 2.6.1.19
   4-Aminobutanoate + 2-Oxoglutarate -> L-Glutamate + Succinic semialdehyde  (cytosol)
   Genes: k141_66_64

27. Succinate-semialdehyde dehydrogenase (NAD), EC 1.2.1.16, 1.2.1.24
   H2O + Nicotinamide adenine dinucleotide + Succinic semialdehyde -> 2 H+ + Nicotinamide adenine dinucleotide - reduced + Succinate  (cytosol)
   Genes: k141_64_62

28. Succinate-semialdehyde dehydrogenase (NADP), EC 1.2.1.16, 1.2.1.79
   H2O + Nicotinamide adenine dinucleotide phosphate + Succinic semialdehyde -> 2 H+ + Nicotinamide adenine dinucleotide phosphate - reduced + Succinate  (cytosol)
   Genes: k141_64_62

29. L erythro 4 Hydroxyglutamate2 oxoglutarate aminotransferase, EC 2.6.1.23
   2-Oxoglutarate + L erythro 4 Hydroxyglutamate -> 4 Hydroxy 2 oxoglutarate + L-Glutamate  (cytosol)
   Genes: k141_23_46 or k141_44_2 or k141_66_8

30. L hydroxyproline reductase  NADP, EC 1.5.1.12, 1.5.1.2
   L 1 Pyrroline 3 hydroxy 5 carboxylate + 2 H+ + Nicotinamide adenine dinucleotide phosphate - reduced <-> Trans 4 Hydroxy L proline + Nicotinamide adenine dinucleotide phosphate  (cytosol)
   Genes: k141_95_24

31. Trans-4-Hydroxy-L-proline:NAD+ 5-oxidoreductase Arginine and proline metabolism EC:1.5.1.2, EC 1.5.1.12
   Trans 4 Hydroxy L proline + Nicotinamide adenine dinucleotide <-> L 1 Pyrroline 3 hydroxy 5 carboxylate + 2 H+ + Nicotinamide adenine dinucleotide - reduced  (cytosol)
   Genes: k141_95_24

32. L-1-pyrroline-3-hydroxy-5-carboxylate dehydrogenase, EC 1.2.1.88, 1.5.1.12
   L 1 Pyrroline 3 hydroxy 5 carboxylate + 2 H2O + Nicotinamide adenine dinucleotide -> L erythro 4 Hydroxyglutamate + H+ + Nicotinamide adenine dinucleotide - reduced  (cytosol)